One subsystem of Model Exported from COBRA Toolbox (Apolinario8/UC_projeto), a genome-scale metabolic model of an organism or community that the file does not name: 7 reactions and 7 genes.
The model file names no subsystems; reactions are grouped by the subsystem or pathway that their identifiers have in BiGG, VMH, KEGG or MetaCyc, so a group may be only a fragment of its pathway.

1. guanine deaminase, EC 3.5.4.3
   Guanine + 2 H+ + H2O -> Ammonium + Xanthine  (cytoplasm)
   Genes: COBRAProtein652 [maker_Scaffold_1792-augustus-gene-0.39]

2. CDP phosphohydrolase, EC 3.6.1.5, 3.6.1.6
   CDP + H2O -> CMP + H+ + Phosphate  (cytoplasm)
   Genes: COBRAProtein626 [genemark_Scaffold_651-abinit-gene-0.33]

3. ATP:thymidine 5'-phosphotransferase, EC 2.7.1.145, 2.7.1.21
   ATP + Thymidine -> ADP + dTMP + H+  (cytoplasm)
   Genes: COBRAProtein671 [maker_Scaffold_439-augustus-gene-0.185]

4. UMP kinase, EC 2.7.4.14, 2.7.4.22, 2.7.4.4
   ATP + UMP -> ADP + UDP  (cytoplasm)
   Genes: COBRAProtein665 [maker_Scaffold_123-augustus-gene-0.233]

5. dTMP kinase, EC 2.7.4.12, 2.7.4.13, 2.7.4.9
   ATP + dUMP -> ADP + dUDP  (cytoplasm)
   Genes: COBRAProtein667 [maker_Scaffold_81-snap-gene-0.140]

6. ATP:deoxyuridine 5'-phosphotransferase, EC 2.7.1.145, 2.7.1.21
   ATP + Deoxyuridine -> ADP + dUMP + H+  (cytoplasm)
   Genes: COBRAProtein671 [maker_Scaffold_439-augustus-gene-0.185]

7. 2'-Deoxyuridine 5'-monophosphate phosphohydrolase, EC 3.1.3.5, 3.1.3.89
   dUMP + H2O -> Deoxyuridine + Phosphate  (cytoplasm)
   Genes: COBRAProtein632 [maker_Scaffold_336-augustus-gene-0.62] or COBRAProtein631 [maker_Scaffold_1250-snap-gene-0.72]

Subsystem: Nucleotide Salvage Pathway